One subsystem of SRR9219825.asm1 (Gibbons-Lab/2021_microbiome_course_data), a genome-scale metabolic model of an organism or community that the file does not name: 13 reactions and 10 genes.
The model file names no subsystems; reactions are grouped by the subsystem or pathway that their identifiers have in BiGG, VMH, KEGG or MetaCyc, so a group may be only a fragment of its pathway.

- Butanol + NADP+ -> Butanal + H+ + NADPH in the cytosol. Alcohol dehydrogenase (butanol) NADP depnedent (EC 1.1.1.-, 1.1.1.1, 1.1.1.188, 1.1.1.2, 1.1.1.21), encoded by k141_66_170.
- Butanal + H+ + NADH <-> 1-Butanol + NAD+ in the cytosol. Butanol synthase (EC 1.1.1.-), encoded by k141_20_382 or k141_20_85 or k141_66_170.
- Butanal + H+ + NADPH -> 1-Butanol + NADP+ in the cytosol. Butanol synthase (NADPH) (EC 1.1.1.-, 1.1.1.1, 1.1.1.188, 1.1.1.2, 1.1.1.21), encoded by k141_66_170 or k141_66_257.
- (R)-3-Hydroxybutanoate + NAD+ <-> Acetoacetate + H+ + NADH in the cytosol. 3-HYDROXYBUTYRATE-DEHYDROGENASE-RXN (EC 1.1.1.30), encoded by k141_20_252.
- Butanoyl-CoA + H+ + NADPH -> Butanal + CoA + NADP+ in the cytosol. BNOCA, encoded by k141_66_170.
- Butanoyl-CoA + H+ + NADH -> Butanal + CoA + NAD+ in the cytosol. Butyryl-coA reductase (NADH) (EC 1.2.1.10, 1.2.1.57, 1.2.1.87), encoded by k141_66_170.
- R R 2 3 Butanediol + NAD+ <-> R Acetoin + H+ + NADH in the cytosol. R R  butanediol dehydrogenase (EC 1.1.1.4), encoded by k141_66_168.
- ATP + Butyrate (n-C4:0) <-> ADP + Butanoyl phosphate in the cytosol. Butyrate kinase (EC 2.7.2.7), no gene assigned.
- Butanoyl-CoA + Phosphate <-> Butanoyl phosphate + CoA in the cytosol. Phosphate butyryltransferase (EC 2.3.1.19), encoded by k141_20_317.
- Acetoacetyl-CoA + H+ + NADPH <-> (S)-3-Hydroxybutanoyl-CoA + NADP+ in the cytosol. 3-Hydroxybutanoyl-CoA:NADP+ oxidoreductase (EC 1.1.1.157, 1.1.1.35), encoded by k141_20_330.
- CO2 + H2O <-> H+ + Bicarbonate in the cytosol. HCO3 equilibration reaction (EC 4.2.1.1), encoded by k141_61_38 (can also be spontaneous).
- Hydroxymethylglutaryl CoA -> Acetoacetate + Acetyl-CoA in the cytosol. HMGL_2, encoded by k141_20_330.
- Acetaldehyde + Acetyl-CoA + H+ + NADH <-> S-acetoin + CoA + NAD+ in the cytosol. AAAN, encoded by k141_20_37.

Genes: k141_20_37, k141_66_170, k141_20_252, k141_66_168, k141_20_382, k141_20_85, k141_66_257, k141_20_330, k141_61_38, k141_20_317

Subsystem: Butanoate metabolism